One subsystem of SRR9222101.asm1 (Gibbons-Lab/2021_microbiome_course_data), a genome-scale metabolic model of an organism or community that the file does not name: 31 reactions and 46 genes.
The model file names no subsystems; reactions are grouped by the subsystem or pathway that their identifiers have in BiGG, VMH, KEGG or MetaCyc, so a group may be only a fragment of its pathway.

1. Acetaldehyde reversible transport
   Acetaldehyde [extracellular space] ⇌ Acetaldehyde [cytosol]
   Genes: none (spontaneous)

2. N-acetyl-D-mannosamine transport via PTS
   N-Acetyl-D-mannosamine [extracellular space] + Phosphoenolpyruvate [cytosol] → N-Acetyl-D-mannosamine 6-phosphate [cytosol] + Pyruvate [cytosol]
   Genes: k141_81_84 or (k141_41_25 and k141_70_44)

3. L alanine reversible transport via proton symport
   L-Alanine [extracellular space] + H+ [extracellular space] → L-Alanine [cytosol] + H+ [cytosol]
   Genes: k141_62_24 or k141_81_10

4. Alanine-Sodium symporter
   L-Alanine [extracellular space] + Sodium [extracellular space] → L-Alanine [cytosol] + Sodium [cytosol]
   Genes: k141_38_10 or k141_62_24 or k141_6_30 or k141_81_10

5. L-asparagine transport in via sodium symport
   L-Asparagine [extracellular space] + Sodium [extracellular space] → L-Asparagine [cytosol] + Sodium [cytosol]
   Genes: k141_38_10 or k141_6_30

6. Benzoate transport (diffusion)
   Benzoate [extracellular space] ⇌ Benzoate [cytosol]
   Genes: none (spontaneous)

7. CAATPS
   ATP [cytosol] + 2 Calcium [cytosol] + H2O [cytosol] → ADP [cytosol] + 2 Calcium [extracellular space] + H+ [extracellular space] + Phosphate [cytosol]
   Genes: k141_77_208

8. CO2 transporter via diffusion
   CO2 [extracellular space] ⇌ CO2 [cytosol]
   Genes: none (spontaneous)

9. Deoxycytidine transport in via proton symport
   Deoxycytidine [extracellular space] + H+ [extracellular space] → Deoxycytidine [cytosol] + H+ [cytosol]

10. Deoxyribose transport via ABC system
   ATP [cytosol] + Deoxyribose [extracellular space] + H2O [cytosol] → ADP [cytosol] + Deoxyribose [cytosol] + H+ [cytosol] + Phosphate [cytosol]
   Genes: k141_62_52 and k141_77_250

11. Iron  II  transport
   Fe2+ [extracellular space] → Fe2+ [cytosol]
   Genes: k141_45_69 or k141_52_67 or k141_5_2 or k141_5_3 or k141_5_4 or k141_77_325 or k141_81_6 or k141_9_106

12. Fructose transport via PEP:Pyr PTS (f6p generating)
   D-Fructose [extracellular space] + Phosphoenolpyruvate [cytosol] → D-Fructose 6-phosphate [cytosol] + Pyruvate [cytosol]
   Genes: k141_52_22 or k141_81_40 or (k141_35_8 and k141_35_9) or (k141_30_17 and k141_30_18 and k141_30_19) or (k141_30_19 and k141_52_22 and k141_5_65) or (k141_24_35 and k141_24_37 and k141_30_17 and k141_47_10) or (k141_24_37 and k141_32_87 and k141_37_42 and k141_5_86) or (k141_5_83 and k141_5_84 and k141_5_85 and k141_5_86)

13. Glycolate transport via diffusion
   Glycolate [extracellular space] ⇌ Glycolate [cytosol]

14. Glycine reversible transport via proton symport
   Glycine [extracellular space] + H+ [extracellular space] → Glycine [cytosol] + H+ [cytosol]
   Genes: k141_62_24 or k141_81_10

15. Glycine transport via sodium symport
   Glycine [extracellular space] + Sodium [extracellular space] → Glycine [cytosol] + Sodium [cytosol]
   Genes: k141_38_10 or k141_6_30 or k141_81_10

16. Oxidized glutathione irreversible uniport
   Oxidized glutathione [extracellular space] → Oxidized glutathione [cytosol]
   Genes: k141_77_311

17. Glutathione transport
   Reduced glutathione [cytosol] → Reduced glutathione [extracellular space]
   Genes: k141_77_311

18. Guanine transport
   Guanine [extracellular space] ⇌ Guanine [cytosol]
   Genes: k141_21_58

19. Guanine reversible transport via proton symport
   Guanine [extracellular space] + H+ [extracellular space] → Guanine [cytosol] + H+ [cytosol]
   Genes: k141_81_154

20. H2O transport via diffusion
   H2O [extracellular space] ⇌ H2O [cytosol]
   Genes: none (spontaneous)

21. Hypoxanthine reversible transport via proton symport
   H+ [extracellular space] + Hypoxanthine [extracellular space] → H+ [cytosol] + Hypoxanthine [cytosol]
   Genes: k141_81_154

22. Potassium reversible transport  via proton symport
   H+ [extracellular space] + Potassium [extracellular space] → H+ [cytosol] + Potassium [cytosol]
   Genes: k141_21_107 or (k141_21_106 and k141_21_107)

23. Maltotetraose transport via ABC system, EC 3.6.3
   ATP [cytosol] + H2O [cytosol] + Maltotetraose [extracellular space] → ADP [cytosol] + H+ [cytosol] + Maltotetraose [cytosol] + Phosphate [cytosol]
   Genes: k141_18_54

24. Nicotinic acid transport
   Nicotinate [extracellular space] ⇌ Nicotinate [cytosol]

25. Sodium proton antiporter  HNA is 11
   H+ [extracellular space] + Sodium [cytosol] → H+ [cytosol] + Sodium [extracellular space]
   Genes: k141_67_46

26. NMN permease
   NMN [extracellular space] → NMN [cytosol]

27. NO transport (diffusion)
   Nitric oxide [extracellular space] ⇌ Nitric oxide [cytosol]

28. Spermidine transport in via proton antiport
   H+ [extracellular space] + Spermidine [cytosol] → H+ [cytosol] + Spermidine [extracellular space]

29. Thymine reversible transport via facilated diffusion
   Thymine [extracellular space] ⇌ Thymine [cytosol]
   Genes: k141_21_58

30. Uracil transport via facilated diffusion
   Uracil [extracellular space] ⇌ Uracil [cytosol]
   Genes: k141_21_58

31. D xylose reversible transport
   D-Xylose [extracellular space] ⇌ D-Xylose [cytosol]
   Genes: k141_81_24 and k141_81_26 and k141_81_27 and k141_81_28

Subsystem: Transport, extracellular